One subsystem of Path2Models BMID000000142463, a genome-scale metabolic model of Wolbachia endosymbiont of Drosophila simulans wHa: 8 reactions and 5 genes.
The model assigns no subsystems; reactions are grouped by the KEGG pathway of their KEGG reaction, so a group may be only a fragment of its pathway. Arrows are two-way because the pipeline did not curate directions.

1. UTP:N-acetyl-alpha-D-glucosamine-1-phosphate uridylyltransferase, EC 2.7.7.23
   H(+) + diphosphate(3-) + UDP-N-acetyl-alpha-D-glucosamine(2-) <-> H(+) + UTP (3-) + N-acetyl-alpha-D-glucosamine 1-phosphate(2-)  (intracellular)
   Genes: wHa_01030

2. Acetyl-CoA:D-glucosamine-1-phosphate N-acetyltransferase, EC 2.3.1.157
   H(+) + CoA + N-acetyl-alpha-D-glucosamine 1-phosphate(2-) <-> acetyl-CoA(4-) + alpha-D-glucosamine 1-phosphate(1-)  (intracellular)
   Genes: wHa_01030

3. Phosphoenolpyruvate:UDP-N-acetyl-D-glucosamine 1-carboxyvinyl-transferase, EC 2.5.1.7
   UDP-N-acetyl-alpha-D-glucosamine(2-) + phosphoenolpyruvate <-> UDP-N-acetyl-3-O-(1-carboxylatovinyl)-alpha-D-glucosamine + phosphate  (intracellular)
   Genes: wHa_09990

4. UDP-N-acetylmuramate:NADP+ oxidoreductase, EC 1.1.1.158
   H(+) + NADH(2-) + UDP-N-acetyl-3-O-(1-carboxylatovinyl)-alpha-D-glucosamine <-> UDP-N-acetyl-alpha-D-muramate + NAD(+)  (intracellular)
   Genes: wHa_04310

5. UDP-glucose:NAD+ 6-oxidoreductase, EC 1.1.1.22
   H2O + UDP-D-glucose(2-) + 2 NAD(+) <-> 3 H(+) + 2 NADH(2-) + UDP-alpha-D-glucuronate(3-)  (intracellular)
   Genes: wHa_02070

6. UDP-N-acetylmuramate:NADP+ oxidoreductase, EC 1.1.1.158
   H(+) + UDP-N-acetyl-3-O-(1-carboxylatovinyl)-alpha-D-glucosamine + NADPH <-> NADP(+) + UDP-N-acetyl-alpha-D-muramate  (intracellular)
   Genes: wHa_04310

7. L-glutamine:D-fructose-6-phosphate isomerase (deaminating), EC 2.6.1.16
   L-glutamine zwitterion + beta-D-fructofuranose 6-phosphate(2-) <-> 2-ammonio-2-deoxy-D-glucopyranose 6-phosphate(1-) + L-glutamate  (intracellular)
   Genes: wHa_04290

8. D-glucosamine-6-phosphate aminohydrolase (ketol isomerizing), EC 3.5.99.6
   H2O + 2-ammonio-2-deoxy-D-glucopyranose 6-phosphate(1-) <-> NH4(+) + beta-D-fructofuranose 6-phosphate(2-)  (intracellular)
   Genes: wHa_04290

Subsystem: Amino sugar and nucleotide sugar metabolism